One subsystem of Path2Models BMID000000140649, a genome-scale metabolic model of Desulfohalobium retbaense (strain DSM 5692): 4 reactions and 7 genes.
The model assigns no subsystems; reactions are grouped by the KEGG pathway of their KEGG reaction, so a group may be only a fragment of its pathway. Arrows are two-way because the pipeline did not curate directions.

- H(+) + dTDP-4-dehydro-6-deoxy-L-mannose(2-) + NADPH <=> NADP(+) + dTDP-6-deoxy-beta-L-mannose in the intracellular. dTDP-6-deoxy-L-talose:NADP+ 4-oxidoreductase (EC 1.1.1.133, 1.1.1.134), encoded by Dret_0306 or MetaCyc_GHRJ_308_MONOMER.
- dTDP-4-dehydro-6-deoxy-L-mannose(2-) <=> dTDP-4-dehydro-6-deoxy-alpha-D-glucose in the intracellular. dTDP-4-dehydro-6-deoxy-D-glucose 3,5-epimerase (EC 5.1.3.13), no gene assigned.
- H2O + dTDP-4-dehydro-6-deoxy-alpha-D-glucose <=> dTDP-alpha-D-glucose in the intracellular. dTDPglucose 4,6-hydro-lyase (EC 4.2.1.46), encoded by Dret_0307 or Dret_0369 or MetaCyc_GHRJ_309_MONOMER.
- H(+) + diphosphate(3-) + dTDP-alpha-D-glucose <=> H(+) + dTTP(3-) + alpha-D-glucose 1-phosphate(2-) in the intracellular. dTTP:alpha-D-glucose-1-phosphate thymidylyltransferase (EC 2.7.7.24, 2.7.7.33), encoded by Dret_0153 or MetaCyc_GHRJ_155_MONOMER.

Genes: Dret_0306, MetaCyc_GHRJ_308_MONOMER, Dret_0307, Dret_0369, MetaCyc_GHRJ_309_MONOMER, Dret_0153, MetaCyc_GHRJ_155_MONOMER

Subsystem: Polyketide sugar unit biosynthesis